Purine metabolism in Staphylococcus capitis
Subsystem of 29388.0 (lanl/friendlyNets), a genome-scale metabolic model of Staphylococcus capitis. It holds 71 reactions and 56 genes.
The model file names no subsystems; reactions are grouped by the subsystem or pathway that their identifiers have in BiGG, VMH, KEGG or MetaCyc, so a group may be only a fragment of its pathway.

1. XTP pyrophosphohydrolase, EC 3.6.1.-, 3.6.1.19, 3.6.1.66
   XTP + H2O → XMP + PPi + 2 H+  (cytosol)
   Genes: WP_002453007.1

2. Xanthosine-5'-phosphate:L-glutamine amido-ligase (AMP-forming), EC 6.3.5.2
   H2O + ATP + L-Glutamine + XMP → PPi + AMP + L-Glutamate + 3 H+ + GMP  (cytosol)
   Genes: WP_002454440.1 or WP_002454440.1

3. inosine-5'-phosphate:NADP+ oxidoreductase (aminating), EC 1.6.6.8, 1.7.1.7
   GMP + NADPH + 2 H+ → NADP + NH3 + IMP  (cytosol)
   Genes: WP_267263375.1

4. IMP:L-aspartate ligase (GDP-forming), EC 6.3.4.4
   GTP + L-Aspartate + IMP → Phosphate + GDP + 2 H+ + Adenylosuccinate  (cytosol)
   Genes: WP_002434422.1

5. N6-(1,2-dicarboxyethyl)AMP AMP-lyase (fumarate-forming), EC 4.3.2.2
   Adenylosuccinate ⇌ Fumarate + AMP  (cytosol)
   Genes: WP_002453621.1 or WP_002453621.1

6. 1-(5'-Phosphoribosyl)-5-amino-4-(N-succinocarboxamide)-imidazole AMP-lyase, EC 4.3.2.2
   SAICAR ⇌ H+ + Fumarate + AICAR  (cytosol)
   Genes: WP_002453621.1

7. 1-(5'-Phosphoribosyl)-5-amino-4-imidazolecarboxamide:pyrophosphate phosphoribosyltransferase, EC 2.4.2.7
   AICAR + PPi + H+ ⇌ 5-Amino-4-imidazolecarboxyamide + PRPP  (cytosol)
   Genes: WP_002453394.1

8. IMP:diphosphate phospho-D-ribosyltransferase, EC 2.4.2.8
   PRPP + HYXN → IMP + PPi + H+  (cytosol)
   Genes: WP_016898889.1

9. Inosine 5'-monophosphate phosphohydrolase, EC 3.1.3.5, 3.1.3.99
   H2O + IMP → Phosphate + Inosine  (cytosol)
   Genes: WP_002453969.1

10. inosine:phosphate alpha-D-ribosyltransferase, EC 2.4.2.1, 2.4.2.15
   Phosphate + Inosine ⇌ Ribose 1-phosphate + HYXN  (cytosol)
   Genes: WP_002453735.1

11. Inosine ribohydrolase, EC 3.2.2.1, 3.2.2.2, 3.2.2.8
   H2O + Inosine ⇌ D-Ribose + HYXN  (cytosol)
   Genes: WP_186334489.1

12. Adenosine ribohydrolase, EC 3.2.2.1, 3.2.2.7, 3.2.2.8
   H2O + Adenosine ⇌ D-Ribose + Adenine  (cytosol)
   Genes: WP_186334489.1

13. Xanthosine ribohydrolase, EC 3.2.2.1, 3.2.2.8
   Xanthosine + H2O ⇌ XAN + D-Ribose  (cytosol)
   Genes: WP_186334489.1

14. Guanosine ribohydrolase, EC 3.2.2.1, 3.2.2.8
   H2O + Guanosine ⇌ D-Ribose + Guanine  (cytosol)
   Genes: WP_186334489.1

15. guanosine:phosphate alpha-D-ribosyltransferase, EC 2.4.2.1, 2.4.2.15
   Phosphate + Guanosine ⇌ Guanine + Ribose 1-phosphate  (cytosol)
   Genes: WP_002453735.1

16. GMP:diphosphate 5-phospho-alpha-D-ribosyltransferase, EC 2.4.2.22, 2.4.2.7, 2.4.2.8
   PRPP + Guanine → PPi + H+ + GMP  (cytosol)
   Genes: WP_016898889.1

17. Guanosine 5'-monophosphate phosphohydrolase, EC 3.1.3.5
   H2O + GMP → Guanosine + Phosphate  (cytosol)
   Genes: WP_002453969.1

18. ATP:GMP phosphotransferase, EC 2.7.4.8
   ATP + H+ + GMP ⇌ ADP + GDP  (cytosol)
   Genes: WP_002435146.1

19. Deoxyguanosine:orthophosphate ribosyltransferase, EC 2.4.2.1, 2.4.2.4
   Phosphate + Deoxyguanosine ⇌ Guanine + deoxyribose-1-phosphate  (cytosol)
   Genes: WP_002453735.1

20. Deoxyadenosine:orthophosphate ribosyltransferase, EC 2.4.2.1
   Phosphate + Deoxyadenosine ⇌ Adenine + deoxyribose-1-phosphate  (cytosol)
   Genes: WP_002453735.1

21. AMP:diphosphate phospho-D-ribosyltransferase, EC 2.4.2.7, 2.4.2.8
   PRPP + Adenine → PPi + AMP + H+  (cytosol)
   Genes: WP_002453394.1

22. Adenosine:phosphate alpha-D-ribosyltransferase, EC 2.4.2.1
   Phosphate + Adenosine ⇌ Adenine + Ribose 1-phosphate  (cytosol)
   Genes: WP_002453735.1

23. Xanthosine:orthophosphate ribosyltransferase, EC 2.4.2.-, 2.4.2.1
   Phosphate + Xanthosine ⇌ XAN + Ribose 1-phosphate  (cytosol)
   Genes: WP_002453735.1

24. XMP:pyrophosphate phosphoribosyltransferase, EC 2.4.2.22, 2.4.2.8
   PRPP + XAN → PPi + H+ + XMP  (cytosol)
   Genes: WP_002434618.1

25. Xanthosine 5'-phosphate phosphohydrolase, EC 3.1.3.5
   H2O + XMP → Phosphate + Xanthosine  (cytosol)
   Genes: WP_002453969.1

26. IMP:NAD+ oxidoreductase, EC 1.1.1.205
   H2O + NAD + IMP ⇌ NADH + H+ + XMP  (cytosol)
   Genes: WP_002454439.1

27. Deoxyinosine:orthophosphate ribosyltransferase, EC 2.4.2.1, 2.4.2.4
   Phosphate + Deoxyinosine ⇌ HYXN + deoxyribose-1-phosphate  (cytosol)
   Genes: WP_002453735.1

28. IMP 1,2-hydrolase (decyclizing), EC 2.1.2.3, 3.5.4.10
   H2O + IMP ⇌ FAICAR  (cytosol)
   Genes: WP_002452935.1

29. 10-Formyltetrahydrofolate:5'-phosphoribosyl-5-amino-4-imidazolecarboxamide formyltransferase, EC 2.1.2.3
   10-Formyltetrahydrofolate + AICAR ⇌ Tetrahydrofolate + FAICAR  (cytosol)
   Genes: WP_002452935.1

30. 10-Formyltetrahydrofolate:5'-phosphoribosylglycinamide formyltransferase, EC 2.1.2.2
   10-Formyltetrahydrofolate + GAR ⇌ H+ + Tetrahydrofolate + N-Formyl-GAR  (cytosol)
   Genes: WP_002452934.1

31. 5'-Phosphoribosylformylglycinamide:L-glutamine amido-ligase (ADP-forming), EC 6.3.5.3
   H2O + ATP + L-Glutamine + N-Formyl-GAR → ADP + Phosphate + L-Glutamate + H+ + 5'-Phosphoribosylformylglycinamidine  (cytosol)
   Genes: WP_267263408.1 and WP_002452930.1 and WP_002435433.1

32. 2-(Formamido)-N1-(5-phosphoribosyl)acetamidine cyclo-ligase (ADP-forming), EC 6.3.3.1
   5'-Phosphoribosylformylglycinamidine + ATP → AIR + ADP + Phosphate + H+  (cytosol)
   Genes: WP_002452933.1

33. 5-amino-1-(5-phospho-D-ribosyl)imidazole:carbon-dioxide ligase (ADP-forming), EC 6.3.4.18
   ATP + H2CO3 + AIR → ADP + Phosphate + H+ + 5-phosphoribosyl-5-carboxyaminoimidazole  (cytosol)
   Genes: WP_002452928.1

34. 5-carboxyamino-1-(5-phospho-D-ribosyl)imidazole carboxymutase, EC 5.4.99.18
   5-phosphoribosyl-5-carboxyaminoimidazole ⇌ 5'-Phosphoribosyl-4-carboxy-5-aminoimidazole  (cytosol)
   Genes: WP_016898786.1

35. 1-(5-Phosphoribosyl)-5-amino-4-carboxyimidazole:L-aspartate ligase (ADP-forming), EC 6.3.2.6
   5'-Phosphoribosyl-4-carboxy-5-aminoimidazole + ATP + L-Aspartate → SAICAR + ADP + Phosphate + H+  (cytosol)
   Genes: WP_049390995.1

36. 5-phosphoribosylamine:diphosphate phospho-alpha-D-ribosyltransferase (glutamate-amidating), EC 2.4.2.14
   H2O + L-Glutamine + PRPP → 5-Phosphoribosylamine + PPi + L-Glutamate + H+  (cytosol)
   Genes: WP_002452932.1

37. 5-Phospho-D-ribosylamine:glycine ligase (ADP-forming), EC 6.3.4.13
   ATP + Glycine + 5-Phosphoribosylamine → ADP + Phosphate + H+ + GAR  (cytosol)
   Genes: WP_002452936.1

38. ATP:adenylylsulfate 3'-phosphotransferase, EC 2.7.1.25
   APS + ATP → 3-phosphoadenylylsulfate + ADP + H+  (cytosol)
   Genes: WP_016898551.1

39. guanosine-3',5'-bis(diphosphate) 3'-diphosphohydrolase, EC 3.1.7.2
   Guanosine 3',5'-bis(diphosphate) + H2O → GDP + PPi  (cytosol)
   Genes: WP_186334439.1

40. ATP:AMP phosphotransferase, EC 2.7.4.3
   ATP + AMP + H+ ⇌ 2 ADP  (cytosol)
   Genes: WP_002453784.1

41. 2'-Deoxyguanosine 5'-triphosphate:oxydized-thioredoxin 2'-oxidoreductase, EC 1.17.4.2
   GTP + trdrd → H2O + dGTP + trdox  (cytosol)
   Genes: WP_002454109.1

42. dGTP:pyruvate 2-O-phosphotransferase, EC 2.7.1.40
   dGTP + Pyruvate ⇌ dGDP + Phosphoenolpyruvate + H+  (cytosol)
   Genes: WP_267263576.1

43. dATP:pyruvate 2-O-phosphotransferase, EC 2.7.1.40
   Pyruvate + dATP ⇌ Phosphoenolpyruvate + H+ + dADP  (cytosol)
   Genes: WP_267263576.1

44. ATP:dAMP phosphotransferase, EC 2.7.4.11, 2.7.4.3
   ATP + H+ + dAMP ⇌ ADP + dADP  (cytosol)
   Genes: WP_002453784.1

45. ATP:dADP phosphotransferase, EC 2.7.4.6
   ATP + dADP ⇌ ADP + dATP  (cytosol)
   Genes: WP_002453283.1

46. ATP:(d)GMP phosphotransferase, EC 2.7.4.12, 2.7.4.8
   ATP + H+ + dGMP ⇌ ADP + dGDP  (cytosol)
   Genes: WP_002435146.1

47. ATP:dGDP phosphotransferase, EC 2.7.4.6
   ATP + dGDP ⇌ ADP + dGTP  (cytosol)
   Genes: WP_002453283.1

48. 2'-Deoxyguanosine 5'-triphosphate diphosphohydrolase, EC 3.6.1.-, 3.6.1.19
   H2O + dGTP → PPi + 2 H+ + dGMP  (cytosol)
   Genes: WP_267263463.1

49. 2'-Deoxyguanosine 5'-monophosphate phosphohydrolase, EC 3.1.3.5
   dGMP + H2O → Deoxyguanosine + Phosphate  (cytosol)
   Genes: WP_002453969.1 or WP_002452747.1

50. ATP:deoxyguanosine 5'-phosphotransferase, EC 2.7.1.113
   ATP + Deoxyguanosine → ADP + H+ + dGMP  (cytosol)
   Genes: WP_267263461.1 and WP_002452492.1

51. ATP:GDP phosphotransferase, EC 2.7.4.6
   ATP + GDP ⇌ ADP + GTP  (cytosol)
   Genes: WP_002453283.1

52. ATP:IDP phosphotransferase, EC 2.7.4.6
   ATP + IDP ⇌ ADP + ITP  (cytosol)
   Genes: WP_002453283.1

53. Inosine 5'-triphosphate pyrophosphohydrolase, EC 3.6.1.-, 3.6.1.19, 3.6.1.8
   ITP + H2O → PPi + 2 H+ + IMP  (cytosol)
   Genes: WP_002453007.1

54. ADPribose ribophosphohydrolase, EC 3.6.1.-, 3.6.1.13, 3.6.1.21
   ADPribose + H2O → AMP + 2 H+ + ribose-5-phosphate  (cytosol)
   Genes: WP_016898175.1

55. 2'-Deoxyadenosine 5'-diphosphate:oxidized-thioredoxin 2'-oxidoreductase, EC 1.17.4.1
   ADP + trdrd → H2O + dADP + trdox  (cytosol)
   Genes: WP_002433452.1 and WP_016898338.1 and WP_016898337.1

56. GTP:pyruvate 2-O-phosphotransferase, EC 2.7.1.40
   Pyruvate + GTP → GDP + Phosphoenolpyruvate + H+  (cytosol)
   Genes: WP_267263576.1

57. ATP:GTP 3'-diphosphotransferase, EC 2.7.6.5
   ATP + GTP → Guanosine 5'-triphosphate,3'-diphosphate + AMP + 2 H+  (cytosol)
   Genes: WP_002453982.1 or WP_002452875.1 or WP_186334439.1

58. ATP diphosphate-lyase (cyclizing; 3',5'-cyclic-AMP-forming), EC 4.6.1.1
   ATP → cAMP + PPi + H+  (cytosol)
   Genes: WP_002452873.1

59. Urea amidohydrolase, EC 3.5.1.5
   H2O + 2 H+ + Urea → CO2 + 2 NH3  (cytosol)
   Genes: (WP_267263535.1 and WP_002453818.1 and WP_249339598.1) or (WP_267263534.1 and WP_107361712.1 and WP_002432764.1 and WP_002432939.1)

60. 2',3'-Cyclic AMP 3'-nucleotidohydrolase, EC 3.1.4.16
   2',3'-Cyclic AMP + H2O → 3'-AMP + H+  (cytosol)
   Genes: WP_049391003.1 or WP_002454223.1

61. 2',3'-Cyclic GMP 3'-nucleotidohydrolase, EC 3.1.4.16
   2',3'-Cyclic GMP + H2O → Gp + H+  (cytosol)
   Genes: WP_049391003.1 or WP_002454223.1

62. GTP phosphohydrolase (vesicle-releasing), EC 3.6.1.15, 3.6.1.5, 3.6.5.1
   H2O + GTP → Phosphate + GDP + H+  (cytosol)
   Genes: WP_002453053.1

63. GTP diphosphohydrolase (diphosphate-forming), EC 3.6.1.19, 3.6.1.8
   H2O + GTP → PPi + 2 H+ + GMP  (cytosol)
   Genes: WP_267263463.1

64. 2'-Deoxyguanosine 5'-diphosphate:oxidized-thioredoxin 2'-oxidoreductase, EC 1.17.4.1
   GDP + trdrd → H2O + dGDP + trdox  (cytosol)
   Genes: (WP_002433452.1 and WP_016898338.1 and WP_016898337.1) or WP_002452797.1 or WP_002435174.1 or WP_002454020.1

65. ATP:carbamate phosphotransferase, EC 2.7.2.2
   ATP + CO2 + NH3 ⇌ ADP + 2 H+ + Carbamoylphosphate  (cytosol)
   Genes: WP_002452599.1 or WP_002454281.1

66. ATP diphosphohydrolase (diphosphate-forming), EC 3.6.1.8
   H2O + ATP → PPi + AMP + 2 H+  (cytosol)
   Genes: WP_267263463.1

67. 2'-Deoxyinosine-5'-triphosphate pyrophosphohydrolase, EC 3.6.1.-, 3.6.1.19
   dITP + H2O → PPi + 2 H+ + dIMP  (cytosol)
   Genes: WP_002453007.1

68. 2'-Deoxyadenosine 5'-triphosphate:oxydized-thioredoxin 2'-oxidoreductase, EC 1.17.4.2
   ATP + trdrd → H2O + dATP + trdox  (cytosol)
   Genes: WP_002454109.1

69. rxn04457
   5-Hydroxy-2-oxo-4-ureido-2,5-dihydro-1H-imidazole-5-carboxylate → (R)-Allantoin + CO2  (cytosol)

70. ATP:deoxyadenosine 5'-phosphotransferase, EC 2.7.1.76
   ATP + Deoxyadenosine → dAMP + ADP + H+  (cytosol)
   Genes: WP_267263461.1 and WP_002452492.1

71. 2'-Deoxyadenosine 5'-monophosphate phosphohydrolase, EC 3.1.3.5
   H2O + dAMP → Phosphate + Deoxyadenosine  (cytosol)
   Genes: WP_002453969.1

Genes: WP_016898889.1, WP_002453735.1, WP_002453621.1, WP_002453394.1, WP_002453007.1, WP_016898551.1, WP_186334439.1, WP_267263375.1, WP_002453784.1, WP_002453969.1, WP_267263576.1, WP_002452747.1, WP_002454440.1, WP_002454109.1, WP_267263461.1, WP_002452492.1, WP_186334489.1, WP_002452932.1, WP_002453283.1, WP_002434422.1, WP_002435146.1, WP_049390995.1, WP_002434618.1, WP_002452935.1, WP_016898786.1, WP_016898175.1, WP_002452936.1, WP_002433452.1, WP_016898338.1, WP_016898337.1, WP_002453982.1, WP_002452875.1, WP_002452873.1, WP_267263535.1, WP_002453818.1, WP_249339598.1, WP_267263534.1, WP_107361712.1, WP_002432764.1, WP_002432939.1, WP_002452933.1, WP_049391003.1, WP_002454223.1, WP_002454439.1, WP_002453053.1, WP_267263463.1, WP_267263408.1, WP_002452930.1, WP_002435433.1, WP_002452797.1, WP_002435174.1, WP_002454020.1, WP_002452599.1, WP_002454281.1, WP_002452928.1, WP_002452934.1